Pathway: Cationic antimicrobial peptide (CAMP) resistance - Devosia sp. I507
KEGG pathway dei01503
Organism: Devosia sp. I507 (Prokaryotes > Bacteria > Alphaproteobacteria > Devosia)
The steps and any description are KEGG's general ones. This genome's genes are matched to them by orthology.
Class: Human Diseases > Drug resistance: antimicrobial

Interactions and regulation (reference wiring, genes placed by orthology)
  Key: -> activation, -| inhibition, => induced expression, =| repressed expression, --- binding, -+- dissociation, ..> indirect effect, -/- lost interaction, ... state change.
  C4375_14295 [acrA] --- C4375_14300 [acrB]
  the complex of C4375_14295 [acrA] + C4375_14300 [acrB] --- C4375_18605 [tolC]
  C4375_18065 [lpxA] -> KDO2-lipid A

Genes
  C4375_18065: acyl-[acyl-carrier-protein]--UDP-N-acetylglucosamine O-acyltransferase [K00677; EC 2.3.1.129]
  C4375_17400: N-acetylmuramoyl-L-alanine amidase [K01448; EC 3.5.1.28]
  C4375_14295: efflux RND transporter periplasmic adaptor subunit [K03585]
  C4375_01215: HtrA protease/chaperone protein [K04771; EC 3.4.21.107]
  C4375_18605: hypothetical protein [K12340]
  C4375_14300: nodulation protein NolG [K18138]
